AGORA2 Escherichia coli MP021552 7: Fatty acid biosynthesis
Organism: Escherichia coli MP021552 7
3 reactions and 2 genes.

- 3-Hydroxy-OPC4-CoA + Nicotinamide adenine dinucleotide ⇌ 3-Oxo-OPC4-CoA + proton + Nicotinamide adenine dinucleotide - reduced in the cytosol. 3-Hydroxy-OPC4-CoA :NAD+ Oxidoreductase, encoded by ECMP0215527_RS16670 or ECMP0215527_RS24915.
- 3-Hydroxy-OPC6-CoA + Nicotinamide adenine dinucleotide ⇌ 3-Oxo-OPC6-CoA + proton + Nicotinamide adenine dinucleotide - reduced in the cytosol. 3-Hydroxy-OPC6-CoA:NAD+ Oxidoreductase, encoded by ECMP0215527_RS16670 or ECMP0215527_RS24915.
- 3-Hydroxy-OPC8-CoA + Nicotinamide adenine dinucleotide ⇌ 3-Oxo-OPC8-CoA + proton + Nicotinamide adenine dinucleotide - reduced in the cytosol. 3-Hydroxy-OPC8-CoA:NAD+ Oxidoreductase, encoded by ECMP0215527_RS16670 or ECMP0215527_RS24915.